One subsystem of Path2Models BMID000000140765, a genome-scale metabolic model of Agrobacterium tumefaciens (strain C58 / ATCC 33970): 6 reactions and 3 genes.
The model assigns no subsystems; reactions are grouped by the KEGG pathway of their KEGG reaction, so a group may be only a fragment of its pathway. Arrows are two-way because the pipeline did not curate directions.

1. biphenyl,NADH2:oxygen oxidoreductase (2,3-hydroxylating), EC 1.14.12.18
   H(+) + NADH(2-) + biphenyl + dioxygen <=> (1S,2R)-3-phenylcyclohexa-3,5-diene-1,2-diol + NAD(+)  (intracellular)
   Genes: ATU_RS05035 [Atu1013]

2. biphenyl,NADH:oxygen oxidoreductase (2,3-hydroxylating), EC 1.14.12.18
   H(+) + biphenyl + dioxygen + NADPH <=> (1S,2R)-3-phenylcyclohexa-3,5-diene-1,2-diol + NADP(+)  (intracellular)
   Genes: ATU_RS05035 [Atu1013]

3. R05262, EC 1.14.12.18
   H(+) + dioxygen + NADPH + 4-chlorobiphenyl <=> NADP(+) + (1S,2R)-3-(4-chlorophenyl)cyclohexa-3,5-diene-1,2-diol  (intracellular)
   Genes: ATU_RS05035 [Atu1013]

4. biphenyl,NADH:oxygen oxidoreductase (2,3-hydroxylating), EC 1.14.12.18
   H(+) + NADH(2-) + dioxygen + 4-chlorobiphenyl <=> (1S,2R)-3-(4-chlorophenyl)cyclohexa-3,5-diene-1,2-diol + NAD(+)  (intracellular)
   Genes: ATU_RS05035 [Atu1013]

5. salicylate,NADH:oxygen oxidoreductase (1-hydroxylating, decarboxylating), EC 1.14.13.1
   2 H(+) + NADH(2-) + salicylate + dioxygen <=> CO(2) + catechol + H2O + NAD(+)  (intracellular)
   Genes: ATU_RS07755 [Atu1574]

6. R03966, EC 5.3.2.-, 5.3.2.6
   (3E)-2-oxohex-3-enedioate <=> (3E)-2-oxohex-3-enedioate  (intracellular)
   Genes: ATU_RS18685 [Atu4003]

Subsystem: Dioxin degradation